AGORA 1.03 Ochrobactrum intermedium LMG 3301: genome-scale metabolic model of Ochrobactrum intermedium LMG 3301
AGORA reconstructs the metabolism of human gut microbes semi-automatically (Magnusdottir et al. 2017, PMID 27893703).

The model has 1563 reactions, 1307 metabolites and 1150 genes. Metabolites by compartment: cytosol 1154, extracellular space 153.

Subsystems (reactions, genes):
- Glycerophospholipid metabolism: 182, 29
- Transport, extracellular: 172, 214
- Fatty acid synthesis: 167, 36
- Exchange/demand reaction: 162, 110
- Nucleotide interconversion: 56, 29
- Valine, leucine, and isoleucine metabolism: 44, 39
- Cell wall biosynthesis: 34, 23
- Pentose phosphate pathway: 30, 39
- Lipopolysaccharide biosynthesis: 30, 11
- Arginine and proline metabolism: 28, 37
- Vitamin B12 metabolism: 28, 24
- Glycolysis/gluconeogenesis: 28, 40
- Folate metabolism: 28, 24
- Glycine, serine, alanine, and threonine metabolism: 27, 37
- Citric acid cycle: 24, 26
- Methionine and cysteine metabolism: 23, 21
- Fructose and mannose metabolism: 21, 23
- Pyruvate metabolism: 20, 30
- NAD metabolism: 19, 21
- Ubiquinone and other terpenoid-quinone biosynthesis: 18, 11
- Peptide metabolism: 18, 6
- Histidine metabolism: 18, 29
- Glyoxylate and dicarboxylate metabolism: 17, 25
- Terpenoid backbone biosynthesis: 16, 6
- Vitamin B6 metabolism: 15, 20
- Vitamin B2 metabolism: 15, 14
- Phenylalanine metabolism: 15, 26
- Pyrimidine catabolism: 14, 12
- CoA synthesis: 12, 14
- Propanoate metabolism: 12, 20
- Pentose and glucuronate interconversions: 12, 13
- Glutamate metabolism: 12, 14
- Purine synthesis: 11, 12
- Alanine and aspartate metabolism: 11, 22
- Pyrimidine synthesis: 11, 16
- Reactions with no subsystem: 11, 34
- Inositol phosphate metabolism: 9, 8
- Tryptophan metabolism: 9, 11
- Fatty acid oxidation: 9, 11
- Starch and sucrose metabolism: 9, 6
- Heme synthesis: 9, 9
- Tyrosine metabolism: 8, 20
- Butanoate metabolism: 8, 14
- Glutathione metabolism: 8, 11
- Lysine metabolism: 8, 10
- Aminosugar metabolism: 8, 13
- Thiamine metabolism: 8, 5
- Urea cycle: 7, 8
- Biotin metabolism: 7, 8
- Galactose metabolism: 7, 11
- Nitrogen metabolism: 7, 12
- Ascorbate and aldarate metabolism: 5, 5
- Benzoate degradation: 5, 6
- beta-Alanine metabolism: 5, 9
- Purine catabolism: 5, 8
- Sulfur metabolism: 5, 8
- Oxidative phosphorylation: 5, 13
- Cholesterol metabolism: 5, 4
- Unassigned: 5, 6
- Nucleotide salvage pathway: 4, 4
- Others: 4, 4
- Bile acid metabolism: 4, 2
- Methane metabolism: 3, 2
- Naphthalene degradation: 3, 1
- Selenoamino acid metabolism: 3, 3
- Polycyclic aromatic hydrocarbon degradation: 2, 1
- Nucleotide sugar metabolism: 2, 3
- Tetrahydrobiopterin metabolism: 2, 2
- Miscellaneous: 2, 5
- Bile acid synthesis: 2, 5
- ROS detoxification: 2, 6
- Aminobenzoate degradation: 1, 1
- tRNA Charging: 1, 1
- Biosynthesis of siderophore group nonribosomal peptides: 1, 1
- Squalene and cholesterol synthesis: 1, 4
- Vitamin A metabolism: 1, 4
- Lipoate metabolism: 1, 1
- Steroid metabolism: 1, 1
- CoA catabolism: 1, 1

Biomass reaction biomass417: 0.0030965 10-Formyltetrahydrofolate + 0.0030965 2-Demethylmenaquinone 8 + 0.0030965 5-Methyltetrahydrofolate + 0.0030965 acyl carrier protein + 0.025011 Peptidoglycan polymer (n subunits) + 0.0030965 Adenosylcobalamin + 0.42793 L-alanine + 0.0030965 S-Adenosyl-L-methionine + 0.2467 L-argininium(1+) + 0.20083 L-asparagine + 0.20083 L-aspartate(1-) + 40.1102 ATP + 0.0030965 calcium(2+) + 0.0030965 Chloride + 0.010648 cardiolipin (tetraoctadecanoyl, n-C18:0) + 0.010648 cardiolipin (14-methyl-hexadecanoyl, anteiso-C17) + 0.010648 cardiolipin (15-methyl-hexadecanoyl, iso-C17) + 0.0030965 Coenzyme A + 0.0030965 Co2+ + 0.025011 core oligosaccharide lipid A + 0.084104 CTP + 0.0030965 Cu2+ + 0.076146 L-cysteine + 0.013538 dATP + 0.018501 dCTP + 0.018501 dGTP + DNA replication + 0.013538 dTTP + 0.0030965 Flavin adenine dinucleotide oxidized + 0.0030965 Fe2+ + 0.0030965 Fe3+ + 0.21909 L-glutamine + 0.21909 L-glutamate(1-) + 0.50987 Glycine + 0.0030965 Reduced glutathione + 0.13541 GTP + 35.5403 Water + 0.079264 L-histidine + 0.2418 L-isoleucine + 0.0030965 potassium + 0.37539 L-leucine + 0.28544 L-lysinium(1+) + 0.1278 L-methionine + 0.0030965 magnesium + 0.0030965 Mn2+ + 0.0030965 Menaquinone 8 + 0.0030965 Nicotinamide adenine dinucleotide + 0.0030965 Nicotinamide adenine dinucleotide phosphate + 0.010648 phosphatidylethanolamine (dioctadecanoyl, n-C18:0) + 0.010648 Phosphatidylethanolamine (14-methyl-hexadecanoyl, anteiso-C17) + 0.010648 Phosphatidylethanolamine (15-methyl-hexadecanoyl, iso-C17) + 0.010648 Phosphatidylglycerol (dioctadecanoyl, n-C18:0) + 0.010648 Phosphatidylglycerol (14-methyl-hexadecanoyl, anteiso-C17) + 0.010648 Phosphatidylglycerol (15-methyl-hexadecanoyl, iso-C17) + 0.15452 L-phenylalanine + 0.0030965 Protoheme + 0.18435 L-proline + Protein biosynthesis + 0.0030965 Putrescine + 0.0030965 Pyridoxal 5-phosphate + 0.0030965 Ubiquinone-8 + 0.0030965 Riboflavin + RNA transcription + 0.17946 L-serine + 0.0030965 Siroheme + 0.0030965 sulfate + 0.0030965 Spermidine + 0.0030965 5,6,7,8-Tetrahydrofolate + 0.0030965 Thiamine diphosphate + 0.21107 L-threonine + 0.047202 L-tryptophan + 0.12068 L-tyrosine + 0.025011 Undecaprenyl diphosphate + 0.090832 UTP + 0.35223 L-valine + 0.0030965 Zinc => 0.025011 Peptidoglycan polymer (n-1 subunits) + 40 ADP + 0.0030965 apoprotein + Produced biomass + 0.0030965 Cobinamide + 0.0030965 5,6-Dimethylbenzimidazole + 40 proton + 39.9969 hydrogenphosphate + 0.4846 Diphosphate